One subsystem of Oscillatoria-nigro-viridis (paromita98/RECONSTRUCTION-OF-GENOME-SCALE-METABOLIC-MODEL), a genome-scale metabolic model of an organism or community that the file does not name: 5 reactions and 2 genes.

- H2O + Trehalose 6-phosphate → D-Glucose + D-glucose-6-phosphate in the cytosol. alpha,alpha-Trehalose-6-phosphate phosphoglucohydrolase (EC 3.2.1.93), encoded by NC_019729_1_4663910_4662285 or NC_019729_1_6169339_6170940.
- D-Glucose + ATP → H+ + ADP + D-glucose-6-phosphate in the cytosol. ATP:D-glucose 6-phosphotransferase (EC 2.7.1.1, 2.7.1.2), no gene assigned.
- H2O + Trehalose 6-phosphate → beta-D-Glucose + beta-D-Glucose 6-phosphate in the cytosol. R06113 (EC 3.2.1.93), encoded by NC_019729_1_4663910_4662285 or NC_019729_1_6169339_6170940.
- ATP + beta-D-Glucose → H+ + ADP + beta-D-Glucose 6-phosphate in the cytosol. ATP:beta-D-glucose 6-phosphotransferase (EC 2.7.1.1, 2.7.1.2), no gene assigned.
- ATP + ALPHA-D-GLUCOSE → H+ + ADP + 6-O-phosphonato-alpha-D-glucopyranose in the cytosol. ATP:alpha-D-glucose 6-phosphotransferase (EC 2.7.1.1, 2.7.1.2), no gene assigned.

Subsystem: trehalose degradation I (low osmolarity)